Tropane, piperidine and pyridine alkaloid biosynthesis in Rickettsia rickettsii str. Hino
Subsystem of Path2Models BMID000000141695, a genome-scale metabolic model of Rickettsia rickettsii str. Hino. It holds 2 reactions and 1 gene.
The model assigns no subsystems; reactions are grouped by the KEGG pathway of their KEGG reaction, so a group may be only a fragment of its pathway. Arrows are two-way because the pipeline did not curate directions.

1. L-Phenylalanine:2-oxoglutarate aminotransferase (MNXR32168_i), EC 2.6.1.1, 2.6.1.24, 2.6.1.42, 2.6.1.5, 2.6.1.57, 2.6.1.58, 2.6.1.60, 2.6.1.7, 2.6.1.9
   2-oxoglutarate + L-phenylalanine ⇌ keto-phenylpyruvate + L-glutamate  (intracellular)
   Genes: RPJ_00690

2. L-phenylalanine:pyruvate aminotransferase (MNXR8072_i), EC 2.6.1.58
   pyruvate + L-phenylalanine ⇌ keto-phenylpyruvate + L-alanine zwitterion  (intracellular)
   Genes: RPJ_00690